One subsystem of AGORA2 Streptococcus dysgalactiae subsp equisimilis RE378, a genome-scale metabolic model of Streptococcus dysgalactiae subsp equisimilis RE378, version 2.01: 4 reactions and 7 genes.

1. Adenine Phosphoribosyltransferase, EC 2.4.2.7, 2.4.2.8
   Adenine + 5-Phospho-alpha-D-ribose 1-diphosphate → AMP + Diphosphate  (cytosol)
   Genes: GGS_RS06115 or I6H74_RS07930 [WP_003054649.1]

2. Guanine Phosphoribosyltransferase, EC 2.4.2.22, 2.4.2.7, 2.4.2.8
   Guanine + 5-Phospho-alpha-D-ribose 1-diphosphate → GMP + Diphosphate  (cytosol)
   Genes: GGS_RS00070

3. Hypoxanthine Phosphoribosyltransferase (Hypoxanthine), EC 2.4.2.8
   Hypoxanthine + 5-Phospho-alpha-D-ribose 1-diphosphate → IMP + Diphosphate  (cytosol)
   Genes: GGS_RS00070

4. uracil phosphoribosyltransferase, EC 2.4.2.9
   5-Phospho-alpha-D-ribose 1-diphosphate + uracil → Diphosphate + UMP  (cytosol)
   Genes: (WP_002908710.1 or WP_012767473.1 or GGS_RS02235 or upp [WP_003058279.1]) and unknown gene

Genes: GGS_RS06115, I6H74_RS07930, GGS_RS00070, WP_002908710.1, WP_012767473.1, GGS_RS02235, upp

Subsystem: Nucleotide salvage pathway